# Biosynthesis of unsaturated fatty acids - Acidovorax carolinensis P3
KEGG pathway acis01040
Organism: Acidovorax carolinensis P3 (Prokaryotes > Bacteria > Betaproteobacteria > Acidovorax)
Genes are placed on KEGG's reference pathway by orthology. The organism may not use every step.
Class: Metabolism > Lipid metabolism

## Reactions
* Palmitoyl-CoA => Hexadecanoic acid. Palmitoyl-CoA + H2O <=> CoA + Hexadecanoic acid (R01274, EC 3.1.2.2, 3.1.2.-). Catalysed by acyl-CoA thioesterase I: CBP35_05260, CBP35_08575; acyl-CoA thioesterase: CBP35_15770.
* Stearoyl-CoA => Oleoyl-CoA. Stearoyl-CoA + 2 Ferrocytochrome b5 + Oxygen + 2 H+ <=> Oleoyl-CoA + 2 Ferricytochrome b5 + 2 H2O (R02222, EC 1.14.19.1). Catalysed by stearoyl-CoA desaturase (Delta-9 desaturase): CBP35_04150.
* Palmitoyl-CoA => Palmitoleoyl-CoA. Palmitoyl-CoA + 2 Ferrocytochrome b5 + Oxygen + 2 H+ <=> Palmitoleoyl-CoA + 2 Ferricytochrome b5 + 2 H2O (R12173, EC 1.14.19.1). Catalysed by stearoyl-CoA desaturase (Delta-9 desaturase): CBP35_04150.
